AGORA2 Helicobacter pylori GAM265BSii: Beta-alanine metabolism
Organism: Helicobacter pylori GAM265BSii
5 reactions and 5 genes.
Reactions are grouped by the subsystem they have in other AGORA2 strains.

- 4-Aminobutanal + H2O + NAD+ => 4-Aminobutanoate + 2 H+ + NADH in the cytoplasm. Aminobutyraldehyde Dehydrogenase (EC 1.2.1.-, 1.2.1.19, 1.2.1.3), encoded by WP_001957818.1 or WP_001958526.1 or HMPREF1421_RS08670.
- 4-Aminobutanal + H2O + NADP+ <=> 4-Aminobutanoate + 2 H+ + NADPH in the cytoplasm. 4-Aminobutyraldehyde:nad[c]+ oxidoreductase (EC 1.2.1.3), encoded by WP_001957818.1.
- L-aspartate + H+ => beta-alanine + CO2 in the cytoplasm. Aspartate 1-Decarboxylase (EC 4.1.1.11, 4.1.1.15), encoded by 1159049.3.1009.peg.
- Anserine + H2O <=> 3-Methylhistidine + beta-alanine in the cytoplasm. beta-Alanyl-N(pai)-methyl-L-histidine hydrolase, encoded by HMPREF1421_RS07110.
- beta-Aminopropion aldehyde + H2O + NAD+ => beta-alanine + 2 H+ + NADH in the cytoplasm. Beta-Aminopropion Aldehyde:NAD+ Oxidoreductase, encoded by WP_001957818.1.